Biosynthesis of secondary metabolites - Seriola lalandi dorsalis (Yellowtail amberjack) (part 3 of 3)
KEGG pathway slal01110
Organism: Seriola lalandi dorsalis (Yellowtail amberjack) (Eukaryotes > Animals > Fishes > other Teleostei)
Genes are placed on KEGG's reference pathway by orthology. The organism may not use every step.

[Further reactions]
2-Oxoadipate <=> Glutaryl-CoA. 2-Oxoadipate + CoA + NAD+ <=> Glutaryl-CoA + CO2 + NADH + H+ (R01933, EC 1.2.1.-). Catalysed by dihydrolipoyl dehydrogenase: dld; 2-oxoglutarate dehydrogenase E2 component (dihydrolipoamide succinyltransferase): 111653039, dlst; 2-oxoadipate dehydrogenase E1 component: dhtkd1 (111670862).
Glutaryl-CoA <=> Crotonoyl-CoA. Glutaryl-CoA + Electron-transferring flavoprotein <=> Crotonoyl-CoA + Reduced electron-transferring flavoprotein + CO2 (R02488, EC 1.3.8.6). Catalysed by glutaryl-CoA dehydrogenase: gcdh (111662499), gcdha (111666738).
L-2-Aminoadipate 6-semialdehyde <=> N6-(L-1,3-Dicarboxypropyl)-L-lysine. N6-(L-1,3-Dicarboxypropyl)-L-lysine + NAD+ + H2O <=> L-Glutamate + L-2-Aminoadipate 6-semialdehyde + NADH + H+ (R02313, EC 1.5.1.9). Catalysed by alpha-aminoadipic semialdehyde synthase: aass (111665076).
N6-(L-1,3-Dicarboxypropyl)-L-lysine <=> L-Lysine. N6-(L-1,3-Dicarboxypropyl)-L-lysine + NADP+ + H2O <=> L-Lysine + 2-Oxoglutarate + NADPH + H+ (R00716, EC 1.5.1.8). Catalysed by alpha-aminoadipic semialdehyde synthase: aass.
L-2-Aminoadipate <=> L-2-Aminoadipate 6-semialdehyde. L-2-Aminoadipate 6-semialdehyde + NAD+ + H2O <=> L-2-Aminoadipate + NADH + H+ (R03102, EC 1.2.1.31). Catalysed by aldehyde dehydrogenase family 7 member A1: aldh7a1.
L-2-Aminoadipate <=> L-2-Aminoadipate 6-semialdehyde. L-2-Aminoadipate 6-semialdehyde + NADP+ + H2O <=> L-2-Aminoadipate + NADPH + H+ (R03103, EC 1.2.1.31). Catalysed by aldehyde dehydrogenase family 7 member A1: aldh7a1.
Cephalosporin C <=> (7R)-7-(5-Carboxy-5-oxopentanoyl)aminocephalosporinate. Cephalosporin C + H2O + Oxygen <=> (7R)-7-(5-Carboxy-5-oxopentanoyl)aminocephalosporinate + Ammonia + Hydrogen peroxide (R07400, EC 1.4.3.3). Catalysed by D-amino-acid oxidase: dao (111660352).
S-Adenosyl-L-methionine <=> S-Adenosylmethioninamine. S-Adenosyl-L-methionine + H+ <=> S-Adenosylmethioninamine + CO2 (R00178, EC 4.1.1.50). Catalysed by S-adenosylmethionine decarboxylase: amd1 (111645209).
L-Arginine <=> Urea + L-Ornithine. L-Arginine + H2O <=> L-Ornithine + Urea (R00551, EC 3.5.3.1). Catalysed by arginase: arg2 (111646803), arg1 (111657045), 111670607.
L-Arginine <=> L-Citrulline. 2 L-Arginine + 4 Oxygen + 3 NADPH + 3 H+ <=> 2 Nitric oxide + 2 L-Citrulline + 3 NADP+ + 4 H2O (R00557, EC 1.14.13.39). Catalysed by nitric-oxide synthase, brain: nos1 (111663111).
Propanoyl-CoA <=> (S)-Methylmalonyl-CoA. ATP + Propanoyl-CoA + HCO3- <=> ADP + Orthophosphate + (S)-Methylmalonyl-CoA (R01859, EC 6.4.1.3). Catalysed by propionyl-CoA carboxylase alpha subunit: pcca (111672978); propionyl-CoA carboxylase beta subunit: pccb (111665815).
Isocitrate <=> 2-Oxoglutarate. Isocitrate + NAD+ <=> 2-Oxoglutarate + CO2 + NADH + H+ (R00709, EC 1.1.1.41). Catalysed by isocitrate dehydrogenase (NAD+): 111644168, 111650732, 111664213, idh3a (111666976), idh3g (111670824), idh3b (111670958).
Isocitrate <=> Oxalosuccinate. Isocitrate + NADP+ <=> Oxalosuccinate + NADPH + H+ (R01899, EC 1.1.1.42). Catalysed by isocitrate dehydrogenase: 111659144, idh1 (111659558), idh2 (111666908).
Oxalosuccinate <=> 2-Oxoglutarate. Oxalosuccinate <=> 2-Oxoglutarate + CO2 (R00268, EC 1.1.1.42). Catalysed by isocitrate dehydrogenase: 111659144, idh1, idh2.
(S)-Malate <=> Fumarate. (S)-Malate <=> Fumarate + H2O (R01082, EC 4.2.1.2). Catalysed by fumarate hydratase, class II: 111654281, 111663938, 111669497.
D-Glucose 1-phosphate <=> alpha-D-Glucose 6-phosphate (R00959, EC 5.4.2.2). Catalysed by phosphoglucomutase: pgm1 (111645342), 111670518; phosphoglucomutase / phosphopentomutase: pgm2 (111664103).
alpha-D-Glucose 6-phosphate <=> beta-D-Glucose 6-phosphate (R02739, EC 5.3.1.9). Catalysed by glucose-6-phosphate isomerase: gpib (111672282).
beta-D-Glucose 6-phosphate <=> D-Glucono-1,5-lactone 6-phosphate. beta-D-Glucose 6-phosphate + NADP+ <=> D-Glucono-1,5-lactone 6-phosphate + NADPH + H+ (R02736, EC 1.1.1.363, 1.1.1.49). Catalysed by glucose-6-phosphate 1-dehydrogenase: 111670742, g6pd (111671539); hexose-6-phosphate dehydrogenase: 111648426, h6pd (111651100).
D-Glucono-1,5-lactone 6-phosphate <=> 6-Phospho-D-gluconate. D-Glucono-1,5-lactone 6-phosphate + H2O <=> 6-Phospho-D-gluconate (R02035, EC 3.1.1.31). Catalysed by 6-phosphogluconolactonase: pgls (111653705); hexose-6-phosphate dehydrogenase: 111648426, h6pd.
6-Phospho-D-gluconate <=> D-Ribulose 5-phosphate. 6-Phospho-D-gluconate + NADP+ <=> D-Ribulose 5-phosphate + CO2 + NADPH + H+ (R01528, EC 1.1.1.44). Catalysed by 6-phosphogluconate dehydrogenase: pgd (111670644).
6-Phospho-D-gluconate <=> D-Ribulose 5-phosphate. 6-Phospho-D-gluconate + NAD+ <=> D-Ribulose 5-phosphate + CO2 + NADH + H+ (R10221, EC 1.1.1.343). Catalysed by 6-phosphogluconate dehydrogenase: pgd.
beta-D-Glucose 6-phosphate <=> D-Glucono-1,5-lactone 6-phosphate. beta-D-Glucose 6-phosphate + NAD+ <=> D-Glucono-1,5-lactone 6-phosphate + NADH + H+ (R10907, EC 1.1.1.363). Catalysed by glucose-6-phosphate 1-dehydrogenase: 111670742, g6pd.
alpha-D-Glucose 6-phosphate <=> beta-D-Fructose 6-phosphate (R02740, EC 5.3.1.9). Catalysed by glucose-6-phosphate isomerase: gpib.
alpha-D-Glucose 6-phosphate <=> D-Fructose 6-phosphate (R13199, EC 5.3.1.9). Catalysed by glucose-6-phosphate isomerase: gpib.
D-Glucose 1-phosphate <=> D-Glucose 6-phosphate (R08639, EC 5.4.2.2). Catalysed by phosphoglucomutase: pgm1, 111670518.
D-Glucose 6-phosphate <=> D-Glucose. ATP + D-Glucose <=> ADP + D-Glucose 6-phosphate (R00299, EC 2.7.1.1, 2.7.1.2). Catalysed by hexokinase: 111645929, hk1 (111645930), hk2 (111648003), 111656093, 111665631; glucokinase: gck (111654902).
D-Glucono-1,5-lactone <=> D-Gluconic acid. D-Glucono-1,5-lactone + H2O <=> D-Gluconic acid (R01519, EC 3.1.1.17). Catalysed by gluconolactonase: rgn (111669701).
D-Gluconic acid <=> 6-Phospho-D-gluconate. ATP + D-Gluconic acid <=> ADP + 6-Phospho-D-gluconate (R01737, EC 2.7.1.12). Catalysed by gluconokinase: idnk (111660884).
D-Glucose 6-phosphate <=> D-Glucose. D-Glucose 6-phosphate + H2O <=> D-Glucose + Orthophosphate (R00303, EC 3.1.3.9). Catalysed by glucose-6-phosphatase: g6pc2 (111654531), g6pc1a.1 (111656130), g6pc3 (111656159), g6pc1a.2 (111656166).
D-Glucose 6-phosphate <=> D-Fructose 6-phosphate (R00771, EC 5.3.1.9). Catalysed by glucose-6-phosphate isomerase: gpib.
D-Glucose 6-phosphate <=> 1D-myo-Inositol 3-phosphate (R07324, EC 5.5.1.4). Catalysed by myo-inositol-1-phosphate synthase: isyna1 (111670146).
1D-myo-Inositol 3-phosphate <=> myo-Inositol. 1D-myo-Inositol 3-phosphate + H2O <=> myo-Inositol + Orthophosphate (R01187, EC 3.1.3.25). Catalysed by myo-inositol-1(or 4)-monophosphatase: 111657049, 111657055, 111673620, 111673670.
Starch <=> D-Glucose 1-phosphate. Starch + Orthophosphate <=> Amylose + D-Glucose 1-phosphate (R02111, EC 2.4.1.1). Catalysed by glycogen phosphorylase: pygb (111646229), pygl (111665811), 111666139, pygmb (111667974); glycogen debranching enzyme: agla (111648380), 111665497.
Starch <=> Maltose + Dextrin. Starch <=> Dextrin + Maltose (R02112, EC 3.2.1.1). Catalysed by alpha-amylase: 111655876, 111655877.
Maltodextrin <=> Maltose. Maltodextrin + H2O <=> Maltose (R11262, EC 3.2.1.1). Catalysed by alpha-amylase: 111655876, 111655877.
alpha,alpha-Trehalose <=> D-Glucose. alpha,alpha-Trehalose + H2O <=> 2 D-Glucose (R00010, EC 3.2.1.28). Catalysed by alpha,alpha-trehalase: treh (111662271).
Succinate <=> Succinyl-CoA. GTP + Succinate + CoA <=> GDP + Orthophosphate + Succinyl-CoA (R00432, EC 6.2.1.4). Catalysed by succinyl-CoA synthetase alpha subunit: suclg1 (111664065); succinyl-CoA synthetase beta subunit: sucla2 (111659540), suclg2 (111670962).
Succinate <=> Succinyl-CoA. ITP + Succinate + CoA <=> IDP + Orthophosphate + Succinyl-CoA (R00727, EC 6.2.1.4). Catalysed by succinyl-CoA synthetase alpha subunit: suclg1; succinyl-CoA synthetase beta subunit: sucla2, suclg2.
Succinate <=> Fumarate. Quinone + Succinate <=> Hydroquinone + Fumarate (R02164, EC 1.3.5.1). Catalysed by succinate dehydrogenase (ubiquinone) flavoprotein subunit: sdha (111658076); succinate dehydrogenase (ubiquinone) iron-sulfur subunit: 111650006, sdhb (111660804); succinate dehydrogenase (ubiquinone) cytochrome b560 subunit: sdhc (111668371); succinate dehydrogenase (ubiquinone) membrane anchor subunit: sdhdb (111671358).
L-Threonine <=> Glycine. L-Threonine <=> Glycine + Acetaldehyde (R00751, EC 4.1.2.48). Catalysed by threonine aldolase: tha1 (111673531).
L-Threonine <=> 2-Oxobutanoate. L-Threonine <=> 2-Oxobutanoate + Ammonia (R00996, EC 4.3.1.19). Catalysed by threonine dehydratase: 111653727, 111669526; L-serine/L-threonine ammonia-lyase: sds, sdsl.
Fe-coproporphyrin III <=> Coproporphyrin III. Fe-coproporphyrin III + 2 H+ <=> Coproporphyrin III + Fe2+ (R11329, EC 4.99.1.9). Catalysed by protoporphyrin/coproporphyrin ferrochelatase: fech.
Aminofructose 6-phosphate <=> Iminoerythrose 4-phosphate. Aminofructose 6-phosphate + D-Ribose 5-phosphate <=> Iminoerythrose 4-phosphate + Sedoheptulose 7-phosphate (R06590, EC 2.2.1.1). Catalysed by transketolase: 111660854, tktb, 111670578.
Cadaverine <=> 5-Aminopentanal. Cadaverine + H2O + Oxygen <=> 5-Aminopentanal + Ammonia + Hydrogen peroxide (R06740, EC 1.4.3.21). Catalysed by primary-amine oxidase: aoc2.
AMP <=> ADP. ADP + H2O <=> AMP + Orthophosphate (R00122, EC 3.6.1.5). Catalysed by apyrase: entpd1, entpd3.
AMP <=> ADP. ATP + AMP <=> 2 ADP (R00127, EC 2.7.4.3). Catalysed by adenylate kinase: ak4 (111645335), ak2 (111645616), 111651890, ak5 (111658397), 111661436, ak1 (111664745), ak7b (111667256); adenylate kinase: ak6 (111648011); adenylate/nucleoside-diphosphate kinase: ak9, 111653262.
AMP <=> IMP. AMP + H2O <=> IMP + Ammonia (R00181, EC 3.5.4.6). Catalysed by AMP deaminase: 111647787, ampd1 (111651300), ampd3a (111658343), ampd2a (111660715), ampd2b (111670787).
IMP <=> 1-(5'-Phosphoribosyl)-5-formamido-4-imidazolecarboxamide. IMP + H2O <=> 1-(5'-Phosphoribosyl)-5-formamido-4-imidazolecarboxamide (R01127, EC 3.5.4.10). Catalysed by phosphoribosylaminoimidazolecarboxamide formyltransferase / IMP cyclohydrolase: atic (111652549).
IMP <=> Xanthosine 5'-phosphate. IMP + NAD+ + H2O <=> Xanthosine 5'-phosphate + NADH + H+ (R01130, EC 1.1.1.205). Catalysed by IMP dehydrogenase: impdh1a (111653377), impdh1b (111656472), impdh2 (111666388).
Xanthosine 5'-phosphate <=> Xanthine. Xanthosine 5'-phosphate + Diphosphate <=> Xanthine + 5-Phospho-alpha-D-ribose 1-diphosphate (R02142, EC 2.4.2.8). Catalysed by hypoxanthine phosphoribosyltransferase: hprt1 (111646493), 111654517, 111667796, 111669149, hprt1l (111671207).
Xanthosine 5'-phosphate <=> Xanthosine. Xanthosine 5'-phosphate + H2O <=> Xanthosine + Orthophosphate (R02719, EC 3.1.3.5). Catalysed by 5'-nucleotidase: 111650538, 111652452, 111652471, nt5m (111659600), 111661595, 111665065, nt5c2b (111666668), nt5c2l1 (111668080), nt5c2a (111669511), nt5c1aa (111671485); 5'-nucleotidase: 111644776, nt5e (111645251).
Xanthosine <=> Xanthine. Xanthosine + Orthophosphate <=> Xanthine + alpha-D-Ribose 1-phosphate (R02297, EC 2.4.2.1). Catalysed by purine-nucleoside phosphorylase: pnp4b (111644712), pnp5a (111647238), pnp6 (111655717), pnp4a (111662304), 111668376.
AMP <=> ADP. Nucleoside triphosphate + AMP <=> NDP + ADP (R00333, EC 2.7.4.10). Catalysed by nucleoside-triphosphate--adenylate kinase: ak3 (111652988).
L-Asparagine <=> L-Aspartate. L-Asparagine + H2O <=> L-Aspartate + Ammonia (R00485, EC 3.5.1.1). Catalysed by L-asparaginase / beta-aspartyl-peptidase: 111658916, asrgl1 (111669392).
Sulfate <=> Adenylyl sulfate. ATP + Sulfate <=> Diphosphate + Adenylyl sulfate (R00529, EC 2.7.7.4). Catalysed by 3'-phosphoadenosine 5'-phosphosulfate synthase: 111670080, papss1 (111671200).
L-Asparagine <=> L-Aspartate. ATP + L-Aspartate + L-Glutamine + H2O <=> AMP + Diphosphate + L-Asparagine + L-Glutamate (R00578, EC 6.3.5.4). Catalysed by asparagine synthase (glutamine-hydrolysing): asns (111668786).
N-Acetylornithine <=> L-Ornithine. N-Acetylornithine + H2O <=> Acetate + L-Ornithine (R00669, EC 3.5.1.14). Catalysed by aminoacylase: acy1 (111660709).
(S)-Lactate <=> Pyruvate. (S)-Lactate + NAD+ <=> Pyruvate + NADH + H+ (R00703, EC 1.1.1.27). Catalysed by L-lactate dehydrogenase: ldha (111661806), ldhba (111664237), ldhbb (111670844).
Ethanol <=> Acetaldehyde. Ethanol + NADP+ <=> Acetaldehyde + NADPH + H+ (R00746, EC 1.1.1.2). Catalysed by alcohol dehydrogenase (NADP+): akr1a1a (111660303), akr1a1b (111671969).
Ethanol <=> Acetaldehyde. Ethanol + NAD+ <=> Acetaldehyde + NADH + H+ (R00754, EC 1.1.1.1). Catalysed by S-(hydroxymethyl)glutathione dehydrogenase / alcohol dehydrogenase: 111648304, 111648311, 111656171, 111670218, 111670219, 111670221, 111670222.
5-Phosphoribosylamine <=> 5-Phospho-alpha-D-ribose 1-diphosphate. 5-Phosphoribosylamine + Diphosphate + L-Glutamate <=> L-Glutamine + 5-Phospho-alpha-D-ribose 1-diphosphate + H2O (R01072, EC 2.4.2.14). Catalysed by amidophosphoribosyltransferase: ppat (111644352).
L-Leucine <=> 4-Methyl-2-oxopentanoate. L-Leucine + 2-Oxoglutarate <=> 4-Methyl-2-oxopentanoate + L-Glutamate (R01090, EC 2.6.1.42). Catalysed by branched-chain amino acid aminotransferase: bcat2, 111663219, bcat1.
Butanoyl-CoA <=> Crotonoyl-CoA. Butanoyl-CoA + FAD <=> FADH2 + Crotonoyl-CoA (R01175, EC 1.3.3.6, 1.3.8.1, 1.3.8.7). Catalysed by acyl-CoA oxidase: acox1, acox3; butyryl-CoA dehydrogenase: acads (111664707); acyl-CoA dehydrogenase: acadm (111668434); short-chain 2-methylacyl-CoA dehydrogenase: acadsb (111660219).
alpha-D-Glucose <=> beta-D-Glucose (R01602, EC 5.1.3.3). Catalysed by aldose 1-epimerase: galm (111669554).
beta-D-Glucose <=> beta-D-Glucose 6-phosphate. ATP + beta-D-Glucose <=> ADP + beta-D-Glucose 6-phosphate (R01600, EC 2.7.1.1, 2.7.1.2). Catalysed by hexokinase: 111645929, hk1, hk2, 111656093, 111665631; glucokinase: gck.
beta-D-Glucose <=> beta-D-Glucose 6-phosphate. beta-D-Glucose + ADP <=> beta-D-Glucose 6-phosphate + AMP (R09086, EC 2.7.1.147). Catalysed by ADP-dependent glucokinase: adpgk (111650379), adpgk2 (111668843).
alpha-D-Glucose <=> alpha-D-Glucose 6-phosphate. ATP + alpha-D-Glucose <=> ADP + alpha-D-Glucose 6-phosphate (R01786, EC 2.7.1.1, 2.7.1.2). Catalysed by hexokinase: 111645929, hk1, hk2, 111656093, 111665631; glucokinase: gck.
(S)-3-Hydroxybutanoyl-CoA <=> Acetoacetyl-CoA. (S)-3-Hydroxybutanoyl-CoA + NAD+ <=> Acetoacetyl-CoA + NADH + H+ (R01975, EC 1.1.1.35). Catalysed by 3-hydroxyacyl-CoA dehydrogenase: hadh (111671175); enoyl-CoA hydratase / 3-hydroxyacyl-CoA dehydrogenase / 3,2-trans-enoyl-CoA isomerase: ehhadh (111651262).
2-Hexaprenyl-3-methyl-5-hydroxy-6-methoxy-1,4-benzoquinone <=> Ubiquinone-6. 2-Hexaprenyl-3-methyl-5-hydroxy-6-methoxy-1,4-benzoquinone + S-Adenosyl-L-methionine <=> Ubiquinone-6 + S-Adenosyl-L-homocysteine (R02175, EC 2.1.1.64). Catalysed by polyprenyldihydroxybenzoate methyltransferase / 3-demethylubiquinol 3-O-methyltransferase: coq3.
Bilirubin <=> Bilirubin beta-diglucuronide. 2 UDP-glucuronate + Bilirubin <=> 2 UDP + Bilirubin beta-diglucuronide (R02389, EC 2.4.1.17). Catalysed by glucuronosyltransferase: 111659156, 111662631, 111662686, 111663095, 111666533, 111668760.
Bilirubin beta-diglucuronide <=> D-Urobilinogen. Bilirubin beta-diglucuronide + 2 H2O + 3 Reduced acceptor <=> D-Urobilinogen + 2 D-Glucuronate + 3 Acceptor (R04979, EC 3.2.1.31). Catalysed by beta-glucuronidase: gusb (111663853).
Bilirubin <=> Biliverdin. Bilirubin + NAD+ <=> Biliverdin + NADH + H+ (R02391, EC 1.3.1.24). Catalysed by biliverdin reductase: blvra (111648412); biliverdin reductase / flavin reductase: blvrb (111662215).
Bilirubin <=> Biliverdin. Bilirubin + NADP+ <=> Biliverdin + NADPH + H+ (R02393, EC 1.3.1.24). Catalysed by biliverdin reductase: blvra; biliverdin reductase / flavin reductase: blvrb.
Prunasin <=> Mandelonitrile. Prunasin + H2O <=> Mandelonitrile + D-Glucose (R02558, EC 3.2.1.21). Catalysed by beta-glucosidase: gba3.
Long-chain acyl-CoA <=> Long-chain fatty acid. Long-chain acyl-CoA + H2O <=> Long-chain fatty acid + CoA (R09450, EC 3.1.2.2). Catalysed by acyl-coenzyme A thioesterase 1/2/4: acot20 (111661358), 111664693, 111665081, 111665082, 111668423, 111668437; acyl-coenzyme A thioesterase THEM4: them4 (111650907); acyl-coenzyme A thioesterase 7: acot7 (111670592).
Long-chain acyl-CoA <=> Long-chain alcohol. Long-chain acyl-CoA + 2 NADPH + 2 H+ <=> Long-chain alcohol + 2 NADP+ + CoA (R10104, EC 1.2.1.84). Catalysed by alcohol-forming fatty acyl-CoA reductase: far1 (111653079), 111660034.
Prunasin <=> Amygdalin. Prunasin + D-Glucose <=> Amygdalin + H2O (R02985, EC 3.2.1.21). Catalysed by beta-glucosidase: gba3.
(S)-3-Hydroxybutanoyl-CoA <=> Crotonoyl-CoA. (S)-3-Hydroxybutanoyl-CoA <=> Crotonoyl-CoA + H2O (R03026, EC 4.2.1.17). Catalysed by enoyl-CoA hydratase: echs1 (111658168); enoyl-CoA hydratase / 3-hydroxyacyl-CoA dehydrogenase / 3,2-trans-enoyl-CoA isomerase: ehhadh; enoyl-CoA hydratase / long-chain 3-hydroxyacyl-CoA dehydrogenase: hadhab (111673117).
(S)-2-Methylbutanoyl-CoA <=> 2-Methylbut-2-enoyl-CoA. (S)-2-Methylbutanoyl-CoA + Acceptor <=> 2-Methylbut-2-enoyl-CoA + Reduced acceptor (R03172, EC 1.3.8.1, 1.3.8.5, 1.3.8.7). Catalysed by butyryl-CoA dehydrogenase: acads; acyl-CoA dehydrogenase: acadm; short-chain 2-methylacyl-CoA dehydrogenase: acadsb.
Links (S)-2-Methylbutanoyl-CoA and CoA. (S)-2-Methylbutanoyl-CoA + Enzyme N6-(dihydrolipoyl)lysine <=> CoA + [Dihydrolipoyllysine-residue (2-methylpropanoyl)transferase] S-(2-methylbutanoyl)dihydrolipoyllysine (R03174, EC 2.3.1.168). Catalysed by 2-oxoisovalerate dehydrogenase E2 component (dihydrolipoyl transacylase): dbt (111668189).
Lathosterol <=> 5alpha-Cholest-8-en-3beta-ol (R03353, EC 5.3.3.5). Catalysed by cholestenol Delta-isomerase: ebp.
Calcidiol <=> Vitamin D3. Calcidiol + [Oxidized NADPH---hemoprotein reductase] + H2O <=> Vitamin D3 + [Reduced NADPH---hemoprotein reductase] + Oxygen (R03611, EC 1.14.14.24). Catalysed by vitamin D 25-hydroxylase: cyp2r1 (111654496).
5-Phosphoribosylamine <=> 5'-Phosphoribosylglycinamide. ATP + 5-Phosphoribosylamine + Glycine <=> ADP + Orthophosphate + 5'-Phosphoribosylglycinamide (R04144, EC 6.3.4.13). Catalysed by phosphoribosylamine--glycine ligase / phosphoribosylglycinamide formyltransferase / phosphoribosylformylglycinamidine cyclo-ligase: gart (111644444), 111652198.
5'-Phosphoribosylglycinamide <=> 5'-Phosphoribosyl-N-formylglycinamide. 10-Formyltetrahydrofolate + 5'-Phosphoribosylglycinamide <=> Tetrahydrofolate + 5'-Phosphoribosyl-N-formylglycinamide (R04325, EC 2.1.2.2). Catalysed by phosphoribosylamine--glycine ligase / phosphoribosylglycinamide formyltransferase / phosphoribosylformylglycinamidine cyclo-ligase: gart, 111652198.
5'-Phosphoribosyl-N-formylglycinamide <=> 2-(Formamido)-N1-(5'-phosphoribosyl)acetamidine. ATP + 5'-Phosphoribosyl-N-formylglycinamide + L-Glutamine + H2O <=> ADP + Orthophosphate + 2-(Formamido)-N1-(5'-phosphoribosyl)acetamidine + L-Glutamate (R04463, EC 6.3.5.3). Catalysed by phosphoribosylformylglycinamidine synthase: pfas (111653772).
2-(Formamido)-N1-(5'-phosphoribosyl)acetamidine <=> Aminoimidazole ribotide. ATP + 2-(Formamido)-N1-(5'-phosphoribosyl)acetamidine <=> ADP + Orthophosphate + Aminoimidazole ribotide (R04208, EC 6.3.3.1). Catalysed by phosphoribosylamine--glycine ligase / phosphoribosylglycinamide formyltransferase / phosphoribosylformylglycinamidine cyclo-ligase: gart, 111652198.
1-(5'-Phosphoribosyl)-5-amino-4-(N-succinocarboxamide)-imidazole <=> 1-(5'-Phosphoribosyl)-5-amino-4-imidazolecarboxamide. 1-(5'-Phosphoribosyl)-5-amino-4-(N-succinocarboxamide)-imidazole <=> Fumarate + 1-(5'-Phosphoribosyl)-5-amino-4-imidazolecarboxamide (R04559, EC 4.3.2.2). Catalysed by adenylosuccinate lyase: adsl (111646315).
1-(5'-Phosphoribosyl)-5-amino-4-imidazolecarboxamide <=> 1-(5'-Phosphoribosyl)-5-formamido-4-imidazolecarboxamide. 10-Formyltetrahydrofolate + 1-(5'-Phosphoribosyl)-5-amino-4-imidazolecarboxamide <=> Tetrahydrofolate + 1-(5'-Phosphoribosyl)-5-formamido-4-imidazolecarboxamide (R04560, EC 2.1.2.3). Catalysed by phosphoribosylaminoimidazolecarboxamide formyltransferase / IMP cyclohydrolase: atic.
(2S,3S)-3-Hydroxy-2-methylbutanoyl-CoA <=> 2-Methylacetoacetyl-CoA. (2S,3S)-3-Hydroxy-2-methylbutanoyl-CoA + NAD+ <=> 2-Methylacetoacetyl-CoA + NADH + H+ (R04203, EC 1.1.1.178, 1.1.1.35). Catalysed by 3-hydroxyacyl-CoA dehydrogenase: hadh; enoyl-CoA hydratase / 3-hydroxyacyl-CoA dehydrogenase / 3,2-trans-enoyl-CoA isomerase: ehhadh; 3-hydroxyacyl-CoA dehydrogenase / 3-hydroxy-2-methylbutyryl-CoA dehydrogenase: hsd17b10 (111644152).
(2S,3S)-3-Hydroxy-2-methylbutanoyl-CoA <=> 2-Methylbut-2-enoyl-CoA. (2S,3S)-3-Hydroxy-2-methylbutanoyl-CoA <=> 2-Methylbut-2-enoyl-CoA + H2O (R04204, EC 4.2.1.17). Catalysed by enoyl-CoA hydratase: echs1; enoyl-CoA hydratase / 3-hydroxyacyl-CoA dehydrogenase / 3,2-trans-enoyl-CoA isomerase: ehhadh; enoyl-CoA hydratase / long-chain 3-hydroxyacyl-CoA dehydrogenase: hadhab.
Lathosterol <=> 7-Dehydrocholesterol. Lathosterol + 2 Ferrocytochrome b5 + Oxygen + 2 H+ <=> 7-Dehydrocholesterol + 2 Ferricytochrome b5 + 2 H2O (R07215, EC 1.14.19.20). Catalysed by Delta7-sterol 5-desaturase: sc5d, 111666108.
1,7-Dimethylxanthine <=> 5-Acetylamino-6-formylamino-3-methyluracil (R07940, EC 2.3.1.5). Catalysed by arylamine N-acetyltransferase: 111672246, 111672358.
1,7-Dimethylxanthine <=> 1,7-Dimethyluric acid. 1,7-Dimethylxanthine + Oxygen + H2O <=> 1,7-Dimethyluric acid + Hydrogen peroxide (R07977, EC 1.17.3.2). Catalysed by xanthine dehydrogenase/oxidase: xdh (111646897).
alpha-D-Glucose <=> alpha-D-Glucose 6-phosphate. alpha-D-Glucose + ADP <=> alpha-D-Glucose 6-phosphate + AMP (R09085, EC 2.7.1.147). Catalysed by ADP-dependent glucokinase: adpgk, adpgk2.
Very-long-chain (3R)-3-hydroxyacyl-CoA <=> Very-long-chain 3-oxoacyl-CoA. Very-long-chain (3R)-3-hydroxyacyl-CoA + NADP+ <=> Very-long-chain 3-oxoacyl-CoA + NADPH + H+ (R10826, EC 1.1.1.330). Catalysed by 17beta-estradiol 17-dehydrogenase / very-long-chain 3-oxoacyl-CoA reductase: hsd17b12b (111644335), hsd17b12a (111650479), hsd20b2 (111654023).
Very-long-chain (3R)-3-hydroxyacyl-CoA <=> Very-long-chain trans-2,3-dehydroacyl-CoA. Very-long-chain (3R)-3-hydroxyacyl-CoA <=> Very-long-chain trans-2,3-dehydroacyl-CoA + H2O (R10827, EC 4.2.1.134). Catalysed by very-long-chain (3R)-3-hydroxyacyl-CoA dehydratase: 111655050, hacd2 (111657539), hacd1 (111665138), hacd3 (111666949), hacd4 (111667967).
Very-long-chain trans-2,3-dehydroacyl-CoA <=> Very-long-chain acyl-CoA. Very-long-chain acyl-CoA + NADP+ <=> Very-long-chain trans-2,3-dehydroacyl-CoA + NADPH + H+ (R10828, EC 1.3.1.93). Catalysed by very-long-chain enoyl-CoA reductase: tecrl2a (111648242), 111653695, tecrb (111665569).
UDP-glucose <=> D-Glucose 1-phosphate. UDP-glucose + H2O <=> UMP + D-Glucose 1-phosphate (R00287, EC 3.6.1.9). Catalysed by ectonucleotide pyrophosphatase/phosphodiesterase family member 1/3: enpp1 (111661510), 111665679.
UDP-glucose <=> D-Glucose 1-phosphate. UTP + D-Glucose 1-phosphate <=> Diphosphate + UDP-glucose (R00289, EC 2.7.7.9). Catalysed by UTP--glucose-1-phosphate uridylyltransferase: 111658340, ugp2b (111662018).
UDP-glucose <=> Amylose. UDP-glucose + Amylose <=> UDP + Amylose (R00292, EC 2.4.1.11). Catalysed by glycogen synthase: gys1 (111649091), gys2 (111664253); glycogenin: gyg1b (111656272), 111665857, gyg2 (111670275).
D-Fructose <=> D-Fructose 6-phosphate. ATP + D-Fructose <=> ADP + D-Fructose 6-phosphate (R00760, EC 2.7.1.1). Catalysed by hexokinase: 111645929, hk1, hk2, 111656093, 111665631.
Sucrose <=> D-Fructose. Sucrose + H2O <=> D-Fructose + D-Glucose (R00801, EC 3.2.1.20). Catalysed by maltase-glucoamylase: si (111652647); lysosomal alpha-glucosidase: gaa2 (111655551), gaa (111667512); neutral alpha-glucosidase C: ganc (111646785).
(S)-3-Methyl-2-oxopentanoic acid + Enzyme N6-(lipoyl)lysine <=> [Dihydrolipoyllysine-residue (2-methylpropanoyl)transferase] S-(2-methylbutanoyl)dihydrolipoyllysine + CO2 (R04225, EC 1.2.4.4). Catalysed by 2-oxoisovalerate dehydrogenase E1 component subunit alpha: bckdha (111662265); 2-oxoisovalerate dehydrogenase E1 component subunit beta: bckdhb (111658083).
Episterol + 2 Ferrocytochrome b5 + Oxygen + 2 H+ <=> 5,7,24(28)-Ergostatrienol + 2 Ferricytochrome b5 + 2 H2O (R07505). Catalysed by Delta7-sterol 5-desaturase: sc5d, 111666108.
Enzyme N6-(dihydrolipoyl)lysine + NAD+ <=> Enzyme N6-(lipoyl)lysine + NADH + H+ (R07618, EC 1.8.1.4). Catalysed by dihydrolipoyl dehydrogenase: dld.

[Other genes on the map]
pdhx (111671251): dihydrolipoamide dehydrogenase-binding protein of pyruvate dehydrogenase complex [K13997]
bpnt2 (111648396): inositol monophosphatase 3 [K15759; EC 3.1.3.7]

[Modules complete in this genome]
C10-C20 isoprenoid biosynthesis, non-plant eukaryotes (M00367)
C5 isoprenoid biosynthesis, mevalonate pathway (M00095)
Heme biosynthesis, animals and fungi, glycine => heme (M00868)
